# Tyrosine metabolism - Neisseria meningitidis 053442 (serogroup C)
KEGG pathway nmn00350
Organism: Neisseria meningitidis 053442 (serogroup C) (Prokaryotes > Bacteria > Betaproteobacteria > Neisseria)
Projected from a reference pathway through KEGG orthologs, so not all of it need apply to this organism.
Class: Metabolism > Amino acid metabolism

Reactions
* L-Tyrosine <=> 3-(4-Hydroxyphenyl)pyruvate. L-Tyrosine + 2-Oxoglutarate <=> 3-(4-Hydroxyphenyl)pyruvate + L-Glutamate (R00734, EC 2.6.1.1, 2.6.1.57, 2.6.1.9). Catalysed by aspartate aminotransferase: aspC (NMCC_0481); histidinol-phosphate aminotransferase: hisC (NMCC_1486); aromatic-amino-acid transaminase: tyrB (NMCC_1591).
* 4-Hydroxyphenylacetate => 3,4-Dihydroxyphenylacetate. 4-Hydroxyphenylacetate + Oxygen + NADH + H+ <=> 3,4-Dihydroxyphenylacetate + NAD+ + H2O (R02698, EC 1.14.14.9). Catalysed by flavin reductase (NADH): NMCC_0380.
* Succinate semialdehyde => Succinate. Succinate semialdehyde + NAD+ + H2O <=> Succinate + NADH + H+ (R00713, EC 1.2.1.16). Catalysed by succinate-semialdehyde dehydrogenase / glutarate-semialdehyde dehydrogenase: gabD (NMCC_1399).
* Succinate semialdehyde => Succinate. Succinate semialdehyde + NADP+ + H2O <=> Succinate + NADPH + H+ (R00714, EC 1.2.1.16, 1.2.1.79). Catalysed by succinate-semialdehyde dehydrogenase / glutarate-semialdehyde dehydrogenase: gabD.
* 3-Hydroxyphenylacetate => 3,4-Dihydroxyphenylacetate. 3-Hydroxyphenylacetate + Oxygen + NADH + H+ <=> 3,4-Dihydroxyphenylacetate + NAD+ + H2O (R03299, EC 1.14.14.9). Catalysed by flavin reductase (NADH): NMCC_0380.
* 3,4-Dihydroxyphenylethyleneglycol <=> 3,4-Dihydroxymandelaldehyde. 3,4-Dihydroxyphenylethyleneglycol + NAD+ <=> 3,4-Dihydroxymandelaldehyde + NADH + H+ (R04880, EC 1.1.1.1). Catalysed by S-(hydroxymethyl)glutathione dehydrogenase / alcohol dehydrogenase: adhC (NMCC_1217); alcohol dehydrogenase, propanol-preferring: adhP (NMCC_0488).
